Exchange and demand reactions in Helicobacter pylori oki828
Subsystem of 1382926.3 (emmamglass/PATHGENN), a genome-scale metabolic model of Helicobacter pylori oki828. It holds 43 reactions.

Boundary reactions, extracellular, both ways: Riboflavin; L-Threonine; Co2+; L-Tyrosine; PAN; BIOT; L-Methionine; L-Tryptophan; Nicotinamide; L-Arginine; Cytosine; L-Cysteine; K+; L-Valine; L-Histidine; HYXN; L-Lysine; Phosphate; Mg; Pyridoxol; L-Isoleucine; Cl-; L-Leucine; L-Proline; Na+; Mn2+; Folate; Ca2+; Fe2+; L-Alanine; L-Asparagine; L-Aspartate; L-Glutamine; L-Glutamate; Glycine; L-Phenylalanine; L-Serine; D-Glucose.

Boundary reactions, cytosol, both ways: H2CO3; H2S2O3; 2-Oxoglutarate; N2.

Boundary reactions, cytosol, leaves the system: Biomass.